One subsystem of AUG25_reduced_model_CF_WT_P4_Bio142 (LewisLabUCSD/iCHO3K), a genome-scale metabolic model of an organism or community that the file does not name: 6 reactions and 11 genes.

reaction | equation | compartment | EC | gene rule | PMID
1-Phosphatidylinositol-4-Phosphate 5-Kinase | atp c10h12n5o13p3 + 1-phosphatidyl-1d-myo-inositol(1-) → H+ + adp c10h12n5o10p2 + 1-phosphatidyl-1d-myo-inositol 5-phosphate(3-) | Golgi apparatus | 2.7.1.150 | LOC100750926 or Pip5k1a or Pip5kl1 or Pip5k1c | -
RE2972 | atp c10h12n5o13p3 + 1-phosphatidyl-1d-myo-inositol 5-phosphate(3-) ⇌ H+ + phosphatidylinositol 4,5-bisphosphate + adp c10h12n5o10p2 | Golgi apparatus | 2.7.1.149 | Pi4ka or Pi4kb | -
RE1447 | h2o + phosphatidylinositol 4,5-bisphosphate ⇌ phosphate + 1-phosphatidyl-1d-myo-inositol 5-phosphate(3-) | mitochondrion | 3.1.3.66, 3.1.3.78 | Oxsm | -
RE2972 | atp c10h12n5o13p3 + 1-phosphatidyl-1d-myo-inositol 5-phosphate(3-) → H+ + adp c10h12n5o10p2 + phosphatidylinositol 4,5-bisphosphate | mitochondrion | 2.7.1.149 | Pi4ka or Pi4kb | -
RE1957 | atp c10h12n5o13p3 + 1-phosphatidyl-1d-myo-inositol 3,5-bisphosphate(5-) → H+ + adp c10h12n5o10p2 + 1-phosphatidyl-1d-myo-inositol 3,4,5-trisphosphate(7-) | endoplasmic reticulum | - | Pip4k2a or Pip4k2b or Pip4k2c | -
RE3268 | h2o + 1-phosphatidyl-1d-myo-inositol 3,4,5-trisphosphate(7-) ⇌ phosphate + 1-phosphatidyl-1d-myo-inositol 3,5-bisphosphate(5-) | endoplasmic reticulum | - | LOC100753123 | -

Subsystem: PHOSPHATIDYLINOSITOL PHOSPHATE METABOLISM